Model Exported from COBRA Toolbox (emilpaulitz/PCM): diacylglycerol synthesis, chloroplast
Organism: an organism or community that the file does not name
3 reactions.

- H2O, water [chloroplast] + [GP1001] PA(16:0/16:0) [chloroplastMembrane] => Orthophosphate [chloroplast] + [GL0201] DG(16:0/16:0) [chloroplastMembrane]. phosphatic acid phosphatase (EC 3.1.3.4), no gene assigned. PMID 17652095.
- H2O, water [chloroplast] + [GP1001] PA(18:1(9Z)/16:0), prokaryotic [chloroplastMembrane] => Orthophosphate [chloroplast] + [GL0201] DG(18:1(9Z)/16:0), prokaryotic [chloroplastMembrane]. phosphatic acid phosphatase (EC 3.1.3.4), no gene assigned. PMID 17652095.
- H2O, water [chloroplast] + [GP1001] PA(18:2(9Z,12Z)/18:2(9Z,12Z)) [chloroplastMembrane] => Orthophosphate [chloroplast] + [GL0201] DG(18:2(9Z,12Z)/18:2(9Z,12Z)) [chloroplastMembrane]. phosphatic acid phosphatase (EC 3.1.3.4), no gene assigned. PMID 17652095.